Transport, extracellular in Enterococcus faecium UAA1484
Subsystem of AGORA2 Enterococcus faecium UAA1484, a genome-scale metabolic model of Enterococcus faecium UAA1484, version 2.01. It holds 158 reactions and 196 genes.

1. 1,2 diacylglycerol transport (extracellular to cytoplasm, n-C18:0)
   1,2-Diacyl-sn-glycerol (dioctadecanoyl, n-C18:0) [extracellular space] => 1,2-Diacyl-sn-glycerol (dioctadecanoyl, n-C18:0) [cytosol]

2. 1,5-Diaminopentane (cadaverine) export
   1,5-Diaminopentane [cytosol] => 1,5-Diaminopentane [extracellular space]

3. 2-Oxobutanoate transport via proton symport, reversible
   2-Oxobutanoate [extracellular space] + H+ [extracellular space] <=> 2-Oxobutanoate [cytosol] + H+ [cytosol]

4. Acetaldehyde Reversible Transport
   Acetaldehyde [extracellular space] <=> Acetaldehyde [cytosol]

5. N-acetylglucosamine transport via proton symport irreversible
   N-acetyl-D-glucosamine [extracellular space] + H+ [extracellular space] => N-acetyl-D-glucosamine [cytosol] + H+ [cytosol]

6. N-Acetyl-D-glucosamine transport via PEP:Pyr PTS, EC 2.7.1.69
   N-acetyl-D-glucosamine [extracellular space] + Phosphoenolpyruvate [cytosol] => N-acetyl-D-glucosamine 6-phosphate(2-) [cytosol] + Pyruvate [cytosol]
   Genes: UA7_RS03475 and unknown gene and (UA7_RS02925 or UA7_RS05130 or UA7_RS04255) and (UA7_RS05130 or UA7_RS02925 or UA7_RS04255)

7. R acetoin diffusion
   (R)-Acetoin [extracellular space] <=> (R)-Acetoin [cytosol]

8. acetate transporter
   Acetate [extracellular space] <=> Acetate [cytosol]

9. Adenosine Transport Cnt3
   Adenosine [extracellular space] + H+ [extracellular space] <=> Adenosine [cytosol] + H+ [cytosol]

10. Adenosylcobalamin transport via ABC system
   Adenosylcobalamin [extracellular space] + ATP [cytosol] + H2O [cytosol] => Adenosylcobalamin [cytosol] + ADP [cytosol] + H+ [cytosol] + phosphate [cytosol]
   Genes: 1158555.3.1630_58.peg

11. L-alanyl-L-aspartate transport via ABC system
   L-alanyl-L-aspartate [extracellular space] + ATP [cytosol] + H2O [cytosol] => ADP [cytosol] + L-alanyl-L-aspartate [cytosol] + H+ [cytosol] + phosphate [cytosol]
   Genes: (UA7_RS00565 or UA7_RS11305) or (UA7_RS11315 or UA7_RS00575) or (UA7_RS11310 or UA7_RS00560) or (UA7_RS11330 or UA7_RS00580)

12. L-alanyl-L-glutamine transport via ABC system
   L-alanyl-L-glutamine [extracellular space] + ATP [cytosol] + H2O [cytosol] => ADP [cytosol] + L-alanyl-L-glutamine [cytosol] + H+ [cytosol] + phosphate [cytosol]
   Genes: (UA7_RS00565 or UA7_RS11305) or (UA7_RS11315 or UA7_RS00575) or (UA7_RS11310 or UA7_RS00560) or (UA7_RS00580 or UA7_RS11330)

13. L-alanyl-L-glutamate transport via ABC system
   L-alanyl-L-glutamate [extracellular space] + ATP [cytosol] + H2O [cytosol] => ADP [cytosol] + L-alanyl-L-glutamate [cytosol] + H+ [cytosol] + phosphate [cytosol]
   Genes: (UA7_RS11305 or UA7_RS00565) or (UA7_RS00575 or UA7_RS11315) or (UA7_RS11310 or UA7_RS00560) or (UA7_RS00580 or UA7_RS11330)

14. L-alanylglycine transport via ABC system
   L-alanylglycine [extracellular space] + ATP [cytosol] + H2O [cytosol] => ADP [cytosol] + L-alanylglycine [cytosol] + H+ [cytosol] + phosphate [cytosol]
   Genes: (UA7_RS00565 or UA7_RS11305) or (UA7_RS11315 or UA7_RS00575) or (UA7_RS00560 or UA7_RS11310) or (UA7_RS11330 or UA7_RS00580)

15. L-alanyl-L-histidine transport via ABC system
   L-alanyl-L-histidine [extracellular space] + ATP [cytosol] + H2O [cytosol] => ADP [cytosol] + L-alanyl-L-histidine [cytosol] + H+ [cytosol] + phosphate [cytosol]
   Genes: (UA7_RS00565 or UA7_RS11305) or (UA7_RS00575 or UA7_RS11315) or (UA7_RS11310 or UA7_RS00560) or (UA7_RS00580 or UA7_RS11330)

16. L-alanyl-L-leucine transport via ABC system
   L-alanyl-L-leucine [extracellular space] + ATP [cytosol] + H2O [cytosol] => ADP [cytosol] + L-alanyl-L-leucine [cytosol] + H+ [cytosol] + phosphate [cytosol]
   Genes: (UA7_RS11305 or UA7_RS00565) or (UA7_RS11315 or UA7_RS00575) or (UA7_RS11310 or UA7_RS00560) or (UA7_RS00580 or UA7_RS11330)

17. Transport of Alanine via Pat4
   L-alanine [extracellular space] <=> L-alanine [cytosol]
   Genes: 1158555.3.168.peg or 1158555.3.314.peg or 1158555.3.2804.peg

18. L-alanyl-L-threonine transport via ABC system
   L-alanyl-L-threonine [extracellular space] + ATP [cytosol] + H2O [cytosol] => ADP [cytosol] + L-alanyl-L-threonine [cytosol] + H+ [cytosol] + phosphate [cytosol]
   Genes: (UA7_RS00565 or UA7_RS11305) or (UA7_RS11315 or UA7_RS00575) or (UA7_RS11310 or UA7_RS00560) or (UA7_RS11330 or UA7_RS00580)

19. arbutin transport via PEP:Pyr PTS
   Arbutin [extracellular space] + Phosphoenolpyruvate [cytosol] => Arbutin 6-phosphate [cytosol] + Pyruvate [cytosol]
   Genes: UA7_RS03475 and (UA7_RS13180 or UA7_RS01700 or UA7_RS04605) and (UA7_RS04605 or UA7_RS13180 or UA7_RS01700) and (UA7_RS01700 or UA7_RS13180 or UA7_RS04605) and unknown gene

20. L-arabinose transport via ABC system, EC 3.6.3.17
   L-arabinose [extracellular space] + ATP [cytosol] + H2O [cytosol] => ADP [cytosol] + L-arabinose [cytosol] + H+ [cytosol] + phosphate [cytosol]
   Genes: (UA7_RS14425 and UA7_RS14430 and UA7_RS14435) or UA7_RS11255 or UA7_RS06125 or UA7_RS06130 or UA7_RS06135

21. L-arabinose transport via proton symport
   L-arabinose [extracellular space] + H+ [extracellular space] <=> L-arabinose [cytosol] + H+ [cytosol]
   Genes: UA7_RS11635

22. L arginine transport in via proton symport
   L-arginine [extracellular space] + H+ [extracellular space] => L-arginine [cytosol] + H+ [cytosol]

23. Y+Lat2 Utilized Transport
   L-arginine [extracellular space] + Ornithine [cytosol] <=> L-arginine [cytosol] + Ornithine [extracellular space]
   Genes: 1158555.3.1133.peg or 1158555.3.1308.peg or 1158555.3.2794.peg or 1158555.3.2901.peg

24. arsenobetaine transport in via ABC system
   Arsenobetaine [extracellular space] + ATP [cytosol] + H2O [cytosol] => ADP [cytosol] + Arsenobetaine [cytosol] + H+ [cytosol] + phosphate [cytosol]
   Genes: UA7_RS11810 and UA7_RS11810 and UA7_RS11815

25. Biotin transport via ABC system
   ATP [cytosol] + Biotin [extracellular space] + H2O [cytosol] => ADP [cytosol] + Biotin [cytosol] + H+ [cytosol] + phosphate [cytosol]
   Genes: 1158555.3.147_16.peg

26. Calcium transport via proton antiport, irreversible
   calcium(2+) [extracellular space] + H+ [cytosol] => calcium(2+) [cytosol] + H+ [extracellular space]

27. cadmium transport out via ABC system, EC 3.6.3.3, 3.6.3.46
   ATP [cytosol] + Cadmium [cytosol] + H2O [cytosol] => ADP [cytosol] + Cadmium [extracellular space] + H+ [cytosol] + phosphate [cytosol]
   Genes: UA7_RS09230 or UA7_RS09260 or UA7_RS03620 or UA7_RS09225 or UA7_RS04520 or UA7_RS06280

28. cadmium transport out via antiport, reversible
   Cadmium [cytosol] + H+ [extracellular space] + potassium [extracellular space] <=> Cadmium [extracellular space] + H+ [cytosol] + potassium [cytosol]
   Genes: UA7_RS03370

29. potassium transport via uniport reversible (facilitated diffusion)
   potassium [extracellular space] <=> potassium [cytosol]

30. potassium proton antiporter irreversible
   H+ [extracellular space] + potassium [cytosol] => H+ [cytosol] + potassium [extracellular space]
   Genes: (UA7_RS10090 or UA7_RS11490) or UA7_RS03335

31. Zinc transport out via antiport
   H+ [extracellular space] + potassium [extracellular space] + Zinc [cytosol] <=> H+ [cytosol] + potassium [cytosol] + Zinc [extracellular space]
   Genes: UA7_RS03370

32. zinc transport via ABC system, EC 3.6.3.5
   ATP [cytosol] + H2O [cytosol] + Zinc [extracellular space] => ADP [cytosol] + H+ [cytosol] + phosphate [cytosol] + Zinc [cytosol]
   Genes: UA7_RS10785 and UA7_RS10790 and UA7_RS10780

33. cellobiose transport via PEPPyr PTS
   cellobiose [extracellular space] + Phosphoenolpyruvate [cytosol] => 6-Phospho-beta-D-glucosyl-(1,4)-D-glucose [cytosol] + Pyruvate [cytosol]
   Genes: ((UA7_RS14390 or UA7_RS03935 or UA7_RS01470) and (UA7_RS05145 or UA7_RS03940 or UA7_RS04300 or UA7_RS14400 or UA7_RS01475 or UA7_RS11740 or UA7_RS01455 or UA7_RS05370)) or (UA7_RS03930 or UA7_RS14380 or UA7_RS09820 or UA7_RS01465)

34. L-cysteinylglycine transport via ABC system
   ATP [cytosol] + L-cysteinylglycine [extracellular space] + H2O [cytosol] => ADP [cytosol] + L-cysteinylglycine [cytosol] + H+ [cytosol] + phosphate [cytosol]
   Genes: (UA7_RS11305 or UA7_RS00565) or (UA7_RS11315 or UA7_RS00575) or (UA7_RS00560 or UA7_RS11310) or (UA7_RS11330 or UA7_RS00580)

35. choline transport via ABC system
   ATP [cytosol] + Choline [extracellular space] + H2O [cytosol] => ADP [cytosol] + Choline [cytosol] + H+ [cytosol] + phosphate [cytosol]
   Genes: UA7_RS01050 and UA7_RS01035 and UA7_RS01045 and UA7_RS01040

36. choline transport via proton symport, reversible
   Choline [extracellular space] + H+ [extracellular space] <=> Choline [cytosol] + H+ [cytosol]
   Genes: UA7_RS02345 or UA7_RS11480

37. Choline ABC transport
   ATP [cytosol] + Choline sulfate [extracellular space] + H2O [cytosol] => ADP [cytosol] + Choline sulfate [cytosol] + H+ [cytosol] + phosphate [cytosol]
   Genes: UA7_RS01050 and UA7_RS01045 and UA7_RS01035 and UA7_RS01040

38. CO2 Transporter via Diffusion
   CO2 [extracellular space] <=> CO2 [cytosol]

39. cobalt transport in/out via permease (no H+)
   Co2+ [cytosol] <=> Co2+ [extracellular space]
   Genes: UA7_RS03810

40. L-carnitine transport via ABC system
   ATP [cytosol] + L-Carnitine [extracellular space] + H2O [cytosol] => ADP [cytosol] + L-Carnitine [cytosol] + H+ [cytosol] + phosphate [cytosol]
   Genes: UA7_RS01050 and UA7_RS01035 and UA7_RS01045 and UA7_RS01040

41. Crotono-betaine ABC transport
   ATP [cytosol] + crotonobetaine [extracellular space] + H2O [cytosol] => ADP [cytosol] + crotonobetaine [cytosol] + H+ [cytosol] + phosphate [cytosol]
   Genes: UA7_RS11810 and UA7_RS11815 and UA7_RS11810

42. D-Alanine Transport via Proton Symport
   D-alanine [extracellular space] + H+ [extracellular space] <=> D-alanine [cytosol] + H+ [cytosol]
   Genes: (UA7_RS00825 or UA7_RS01540) or (unknown gene and (UA7_RS00825 or UA7_RS01540))

43. Gemcitabine (2,2-difluorodeoxycytidine) Purine nucleoside ABC transporter
   ATP [cytosol] + Gemcitabine [extracellular space] + H2O [cytosol] => ADP [cytosol] + Gemcitabine [cytosol] + H+ [cytosol] + phosphate [cytosol]

44. 2,2-Difluorodeoxyuridine export
   2,2-Difluorodeoxyuridine [cytosol] => 2,2-Difluorodeoxyuridine [extracellular space]

45. L-Dopa/Dopamine antiport
   L-dopa [extracellular space] + Dopamine [cytosol] <=> L-dopa [cytosol] + Dopamine [extracellular space]
   Genes: 1158555.3.313.peg or 1158555.3.380.peg

46. L-Dopa/Dopamine antiport via Na+ and proton
   L-dopa [extracellular space] + Dopamine [cytosol] + H+ [cytosol] + Sodium [extracellular space] <=> L-dopa [cytosol] + Dopamine [extracellular space] + H+ [extracellular space] + Sodium [cytosol]
   Genes: 1158555.3.381.peg

47. Deoxyribose transport via ABC system
   ATP [cytosol] + 2-deoxy-D-ribose [extracellular space] + H2O [cytosol] => ADP [cytosol] + 2-deoxy-D-ribose [cytosol] + H+ [cytosol] + phosphate [cytosol]
   Genes: unknown genes and UA7_RS02045 and unknown gene

48. d_Serine transport via proton symport
   H+ [extracellular space] + D-serine [extracellular space] <=> H+ [cytosol] + D-serine [cytosol]
   Genes: UA7_RS01540 or UA7_RS00825

49. D-Lactate Transport via Proton Symport
   H+ [extracellular space] + D-lactate [extracellular space] <=> H+ [cytosol] + D-lactate [cytosol]

50. ethanol reversible transport via proton symport
   Ethanol [extracellular space] + H+ [extracellular space] <=> Ethanol [cytosol] + H+ [cytosol]

51. iron (II) transport via ABC system
   ATP [cytosol] + Fe2+ [extracellular space] + H2O [cytosol] => ADP [cytosol] + Fe2+ [cytosol] + H+ [cytosol] + phosphate [cytosol]
   Genes: UA7_RS11830

52. iron (III) transport via ABC system, EC 3.6.3.30
   ATP [cytosol] + Fe3+ [extracellular space] + H2O [cytosol] => ADP [cytosol] + Fe3+ [cytosol] + H+ [cytosol] + phosphate [cytosol]

53. Ferrichrome transport via ABC module
   ATP [cytosol] + Ferrichrome [extracellular space] + H2O [cytosol] => ADP [cytosol] + Ferrichrome [cytosol] + H+ [cytosol] + phosphate [cytosol]
   Genes: UA7_RS00625 and UA7_RS00615 and UA7_RS00630

54. formate transport in via proton symport
   Formate [extracellular space] + H+ [extracellular space] <=> Formate [cytosol] + H+ [cytosol]
   Genes: UA7_RS00735

55. D-fructose transport via PEP:Pyr PTS
   D-Fructose [extracellular space] + Phosphoenolpyruvate [cytosol] => D-Fructose 1-phosphate [cytosol] + Pyruvate [cytosol]
   Genes: unknown gene and (UA7_RS08005 or UA7_RS12700) and (UA7_RS12705 or UA7_RS08005 or UA7_RS12700) and UA7_RS03475 and (UA7_RS12700 or UA7_RS08005)

56. Transport of D-Fructose via Uniport
   D-Fructose [extracellular space] <=> D-Fructose [cytosol]

57. Galactitol transport via PEP:Pyr PTS
   galactitol [extracellular space] + Phosphoenolpyruvate [cytosol] => Galactitol 1-phosphate [cytosol] + Pyruvate [cytosol]
   Genes: (UA7_RS05330 or UA7_RS04135) and (UA7_RS05325 or UA7_RS04125) and UA7_RS03475 and unknown gene and (UA7_RS05335 or UA7_RS04130)

58. D-galactose transport via ABC system, EC 3.6.3.17
   ATP [cytosol] + D-Galactose [extracellular space] + H2O [cytosol] => ADP [cytosol] + D-Galactose [cytosol] + H+ [cytosol] + phosphate [cytosol]

59. Galactose Transport (Uniport)
   D-Galactose [extracellular space] <=> D-Galactose [cytosol]

60. D-Galactose Transport via Proton Symport
   D-Galactose [extracellular space] + 2 H+ [extracellular space] => D-Galactose [cytosol] + 2 H+ [cytosol]
   Genes: UA7_RS11635

61. D-glucosamine transport via PEP:Pyr PTS
   D-Glucosamine [extracellular space] + Phosphoenolpyruvate [cytosol] => D-Glucosamine 6-phosphate [cytosol] + Pyruvate [cytosol]
   Genes: UA7_RS03475 and unknown gene

62. gbbtn[c] ABC transport
   ATP [cytosol] + gamma-butyrobetaine [extracellular space] + H2O [cytosol] => ADP [cytosol] + gamma-butyrobetaine [cytosol] + H+ [cytosol] + phosphate [cytosol]
   Genes: UA7_RS11815 and UA7_RS11810 and UA7_RS11810

63. D-glucose transport via ABC system, EC 3.6.3.17
   ATP [cytosol] + D-glucose [extracellular space] + H2O [cytosol] => ADP [cytosol] + D-glucose [cytosol] + H+ [cytosol] + phosphate [cytosol]
   Genes: (UA7_RS14425 and UA7_RS14435 and UA7_RS14430) or UA7_RS11255

64. D-glucose transport via PEP:Pyr PTS
   D-glucose [extracellular space] + Phosphoenolpyruvate [cytosol] => D-Glucose 6-phosphate [cytosol] + Pyruvate [cytosol]
   Genes: (UA7_RS03475 and unknown genes or (UA7_RS01890 and UA7_RS01890)

65. L-glutamine transport via ABC system, EC 3.6.3.21
   ATP [cytosol] + L-glutamine [extracellular space] + H2O [cytosol] => ADP [cytosol] + L-glutamine [cytosol] + H+ [cytosol] + phosphate [cytosol]
   Genes: UA7_RS08185 and unknown gene and UA7_RS06450

66. 4-aminobutyrate/glutamate antiport
   4-Aminobutanoate [cytosol] + L-glutamate [extracellular space] <=> 4-Aminobutanoate [extracellular space] + L-glutamate [cytosol]
   Genes: UA7_RS07335

67. Glycyl-L-asparagine transport via ABC system
   ATP [cytosol] + Glycyl-L-asparagine [extracellular space] + H2O [cytosol] => ADP [cytosol] + Glycyl-L-asparagine [cytosol] + H+ [cytosol] + phosphate [cytosol]
   Genes: (UA7_RS00565 or UA7_RS11305) or (UA7_RS00575 or UA7_RS11315) or (UA7_RS00560 or UA7_RS11310) or (UA7_RS11330 or UA7_RS00580)

68. Glycyl-L-aspartate transport via ABC system
   ATP [cytosol] + Glycyl-L-aspartate [extracellular space] + H2O [cytosol] => ADP [cytosol] + Glycyl-L-aspartate [cytosol] + H+ [cytosol] + phosphate [cytosol]
   Genes: (UA7_RS11305 or UA7_RS00565) or (UA7_RS00575 or UA7_RS11315) or (UA7_RS11310 or UA7_RS00560) or (UA7_RS00580 or UA7_RS11330)

69. Glycine betaine transport via ABC system
   ATP [cytosol] + glycine betaine [extracellular space] + H2O [cytosol] => ADP [cytosol] + glycine betaine [cytosol] + H+ [cytosol] + phosphate [cytosol]
   Genes: (UA7_RS11810 and UA7_RS11810 and UA7_RS11815) or UA7_RS05850 or UA7_RS05845 or UA7_RS11815

70. Gly-Cys ABC transporter
   ATP [cytosol] + Gly-Cys [extracellular space] + H2O [cytosol] => ADP [cytosol] + Gly-Cys [cytosol] + H+ [cytosol] + phosphate [cytosol]
   Genes: (UA7_RS11305 or UA7_RS00565) or (UA7_RS11315 or UA7_RS00575) or (UA7_RS00560 or UA7_RS11310) or (UA7_RS00580 or UA7_RS11330)

71. Glycerol Transport via Channel
   Glycerol [cytosol] <=> Glycerol [extracellular space]
   Genes: UA7_RS00690 or UA7_RS01745

72. Glycyl-L-glutamine transport via ABC system
   ATP [cytosol] + Glycyl-L-glutamine [extracellular space] + H2O [cytosol] => ADP [cytosol] + Glycyl-L-glutamine [cytosol] + H+ [cytosol] + phosphate [cytosol]
   Genes: (UA7_RS11305 or UA7_RS00565) or (UA7_RS00575 or UA7_RS11315) or (UA7_RS11310 or UA7_RS00560) or (UA7_RS00580 or UA7_RS11330)

73. Glycyl-L-glutamate transport via ABC system
   ATP [cytosol] + Glycyl-L-glutamate [extracellular space] + H2O [cytosol] => ADP [cytosol] + Glycyl-L-glutamate [cytosol] + H+ [cytosol] + phosphate [cytosol]
   Genes: (UA7_RS00565 or UA7_RS11305) or (UA7_RS11315 or UA7_RS00575) or (UA7_RS00560 or UA7_RS11310) or (UA7_RS11330 or UA7_RS00580)

74. Transport of Glycylleucine by the Apical Pept1 Amino Acid Transporters
   Glycylleucine [extracellular space] + H+ [extracellular space] => Glycylleucine [cytosol] + H+ [cytosol]
   Genes: (UA7_RS11305 or UA7_RS00565) or (UA7_RS11315 or UA7_RS00575) or (UA7_RS00560 or UA7_RS11310) or (UA7_RS00580 or UA7_RS11330)

75. Glycyl-L-methionine transport via ABC system
   ATP [cytosol] + Glycyl-L-methionine [extracellular space] + H2O [cytosol] => ADP [cytosol] + Glycyl-L-methionine [cytosol] + H+ [cytosol] + phosphate [cytosol]
   Genes: (UA7_RS00565 or UA7_RS11305) or (UA7_RS11315 or UA7_RS00575) or (UA7_RS11310 or UA7_RS00560) or (UA7_RS11330 or UA7_RS00580)

76. Glycyl-L-phenylalanine transport via ABC system
   ATP [cytosol] + Glycylphenylalanine [extracellular space] + H2O [cytosol] => ADP [cytosol] + Glycylphenylalanine [cytosol] + H+ [cytosol] + phosphate [cytosol]
   Genes: (UA7_RS11305 or UA7_RS00565) or (UA7_RS11315 or UA7_RS00575) or (UA7_RS11310 or UA7_RS00560) or (UA7_RS11330 or UA7_RS00580)

77. Glycyl-L-proline transport via ABC system
   ATP [cytosol] + Glycylproline [extracellular space] + H2O [cytosol] => ADP [cytosol] + Glycylproline [cytosol] + H+ [cytosol] + phosphate [cytosol]
   Genes: (UA7_RS11305 or UA7_RS00565) or (UA7_RS00575 or UA7_RS11315) or (UA7_RS11310 or UA7_RS00560) or (UA7_RS00580 or UA7_RS11330)

78. Glycyl-L-tyrosine transport via ABC system
   ATP [cytosol] + Glycyl-L-tyrosine [extracellular space] + H2O [cytosol] => ADP [cytosol] + Glycyl-L-tyrosine [cytosol] + H+ [cytosol] + phosphate [cytosol]
   Genes: (UA7_RS11305 or UA7_RS00565) or (UA7_RS11315 or UA7_RS00575) or (UA7_RS00560 or UA7_RS11310) or (UA7_RS00580 or UA7_RS11330)

79. Glycine Reversible Transport via Proton Symport
   Glycine [extracellular space] + H+ [extracellular space] <=> Glycine [cytosol] + H+ [cytosol]
   Genes: 1158555.3.168_7.peg or 1158555.3.2804_7.peg or 1158555.3.314_7.peg

80. H2O Transport via Diffusion
   H2O [extracellular space] <=> H2O [cytosol]

81. Heme transport via ABC system, EC 3.6.3.41
   ATP [cytosol] + H2O [cytosol] + Protoheme [extracellular space] => ADP [cytosol] + H+ [cytosol] + Protoheme [cytosol] + phosphate [cytosol]

82. Mercury (Hg+2) ABC transporter
   ATP [cytosol] + H2O [cytosol] + Hg2+ [cytosol] => ADP [cytosol] + H+ [cytosol] + Hg2+ [extracellular space] + phosphate [cytosol]
   Genes: UA7_RS03620 or UA7_RS09225 or UA7_RS04520 or UA7_RS06280 or UA7_RS09230 or UA7_RS09260

83. Transport of L-Histidine by Y+ Transporter
   L-histidine [cytosol] <=> L-histidine [extracellular space]
   Genes: 1158555.3.2960_16.peg

84. Hydroxymethylpyrimidine transport via ABC
   4-Amino-5-hydroxymethyl-2-methylpyrimidine [extracellular space] + ATP [cytosol] + H2O [cytosol] => 4-Amino-5-hydroxymethyl-2-methylpyrimidine [cytosol] + ADP [cytosol] + H+ [cytosol] + phosphate [cytosol]
   Genes: 1158555.3.1618.peg

85. Hypoxanthine Transport
   Hypoxanthine [extracellular space] <=> Hypoxanthine [cytosol]
   Genes: UA7_RS01680 or UA7_RS04970

86. L-isoleucine reversible transport via proton symport
   H+ [extracellular space] + L-isoleucine [extracellular space] <=> H+ [cytosol] + L-isoleucine [cytosol]
   Genes: UA7_RS00815 or UA7_RS09580

87. Transport of L-Isoleucine  via Sodium Symport
   L-isoleucine [extracellular space] + Sodium [extracellular space] => L-isoleucine [cytosol] + Sodium [cytosol]
   Genes: 1158555.3.166_27.peg

88. Lactulose transport via proton symport
   H+ [extracellular space] + Lactulose [extracellular space] <=> H+ [cytosol] + Lactulose [cytosol]

89. Lactose transport via PEP:Pyr PTS, EC 2.8.3.1
   Lactose [extracellular space] + Phosphoenolpyruvate [cytosol] => Lactose 6-phosphate [cytosol] + Pyruvate [cytosol]
   Genes: UA7_RS00245 or UA7_RS00240 or UA7_RS00245

90. lactose transport via ABC system (import)
   ATP [cytosol] + H2O [cytosol] + Lactose [extracellular space] => ADP [cytosol] + H+ [cytosol] + Lactose [cytosol] + phosphate [cytosol]
   Genes: unknown gene and UA7_RS13645 and unknown gene

91. L-leucine reversible transport via proton symport
   H+ [extracellular space] + L-leucine [extracellular space] <=> H+ [cytosol] + L-leucine [cytosol]
   Genes: UA7_RS00815 or UA7_RS09580

92. Transport of L-Leucine via Sodium Symport
   L-leucine [extracellular space] + Sodium [extracellular space] => L-leucine [cytosol] + Sodium [cytosol]
   Genes: 1158555.3.166_27.peg

93. L-lysine reversible transport via proton symport
   H+ [extracellular space] + L-lysine [extracellular space] <=> H+ [cytosol] + L-lysine [cytosol]
   Genes: 1158555.3.169_25.peg or 1158555.3.170_23_24.peg or 1158555.3.170_23_24.peg

94. L-Lactate Reversible Transport via Proton Symport
   H+ [extracellular space] + L-lactate [extracellular space] <=> H+ [cytosol] + L-lactate [cytosol]

95. maltohexaose transport via ABC system
   ATP [cytosol] + H2O [cytosol] + Maltohexaose [extracellular space] => ADP [cytosol] + H+ [cytosol] + Maltohexaose [cytosol] + phosphate [cytosol]
   Genes: (UA7_RS16135 or UA7_RS07175 or UA7_RS16130) or (UA7_RS07170 or UA7_RS11660) or UA7_RS07180

96. Maltotriose transport via ABC system, EC 3.6.3
   ATP [cytosol] + H2O [cytosol] + maltotriose [extracellular space] => ADP [cytosol] + H+ [cytosol] + maltotriose [cytosol] + phosphate [cytosol]
   Genes: unknown gene and (UA7_RS16130 or UA7_RS16135 or UA7_RS07175) and (UA7_RS07170 or UA7_RS11660) and UA7_RS07180

97. maltose transport via ABC system, EC 3.6.3.19
   ATP [cytosol] + H2O [cytosol] + Maltose [extracellular space] => ADP [cytosol] + H+ [cytosol] + Maltose [cytosol] + phosphate [cytosol]
   Genes: (UA7_RS14430 and UA7_RS14435 and UA7_RS14425) or UA7_RS11255 or (unknown gene and UA7_RS13645 and unknown gene) or (UA7_RS07180 and (UA7_RS16130 or UA7_RS16135 or UA7_RS07175) and (UA7_RS07170 or UA7_RS11660))

98. maltose transport via PEP:Pyr PTS
   Maltose [extracellular space] + Phosphoenolpyruvate [cytosol] => Maltose 6-phosphate [cytosol] + Pyruvate [cytosol]
   Genes: UA7_RS01890 and unknown gene and UA7_RS01890 and UA7_RS03475

99. mannotriose transport via ABC transporter
   ATP [cytosol] + H2O [cytosol] + mannotriose (beta-1,4) [extracellular space] => ADP [cytosol] + H+ [cytosol] + mannotriose (beta-1,4) [cytosol] + phosphate [cytosol]

100. mannose transport via ABC transporter
   ATP [cytosol] + H2O [cytosol] + D-Mannose [extracellular space] => ADP [cytosol] + H+ [cytosol] + D-Mannose [cytosol] + phosphate [cytosol]

101. D-mannose transport via PEP:Pyr PTS
   D-Mannose [extracellular space] + Phosphoenolpyruvate [cytosol] => D-Mannose 6-phosphate [cytosol] + Pyruvate [cytosol]
   Genes: (UA7_RS03740 or UA7_RS11205 or UA7_RS08855 or UA7_RS04725 or UA7_RS12795) or ((UA7_RS03735 or UA7_RS11210 or UA7_RS04730 or UA7_RS12800) and (UA7_RS03730 or UA7_RS11215 or UA7_RS12805 or UA7_RS03725 or UA7_RS08850 or UA7_RS04735) and UA7_RS03475 and unknown gene and (UA7_RS04740 or UA7_RS03730 or UA7_RS11220))

102. L-methionyl-L-alanine transport via ABC system
   ATP [cytosol] + H2O [cytosol] + L-methionyl-L-alanine [extracellular space] => ADP [cytosol] + H+ [cytosol] + L-methionyl-L-alanine [cytosol] + phosphate [cytosol]
   Genes: (UA7_RS11305 or UA7_RS00565) or (UA7_RS11315 or UA7_RS00575) or (UA7_RS11310 or UA7_RS00560) or (UA7_RS00580 or UA7_RS11330)

103. D-methionine transport via ABC system
   ATP [cytosol] + H2O [cytosol] + D-Methionine [extracellular space] => ADP [cytosol] + H+ [cytosol] + D-Methionine [cytosol] + phosphate [cytosol]
   Genes: unknown gene and (UA7_RS13435 or UA7_RS13085) and (UA7_RS13080 or UA7_RS13430)

104. L-methionine S-oxide transport via ABC system
   ATP [cytosol] + H2O [cytosol] + L-Methionine Sulfoxide [extracellular space] => ADP [cytosol] + H+ [cytosol] + L-Methionine Sulfoxide [cytosol] + phosphate [cytosol]
   Genes: unknown gene and (UA7_RS13080 or UA7_RS13430) and (UA7_RS13435 or UA7_RS13085)

105. L-methionine R-oxide transport via ABC system
   ATP [cytosol] + H2O [cytosol] + L-methionine-R-sulfoxide [extracellular space] => ADP [cytosol] + H+ [cytosol] + L-methionine-R-sulfoxide [cytosol] + phosphate [cytosol]
   Genes: (UA7_RS13080 or UA7_RS13430) and (UA7_RS13085 or UA7_RS13435) and unknown gene

106. L-methionine transport via ABC system
   ATP [cytosol] + H2O [cytosol] + L-methionine [extracellular space] => ADP [cytosol] + H+ [cytosol] + L-methionine [cytosol] + phosphate [cytosol]
   Genes: 1158555.3.2810_25.peg or 1158555.3.2811_24.peg or 1158555.3.2812_23.peg or 1158555.3.2883_25.peg or 1158555.3.2884_24.peg or 1158555.3.2885_23.peg or 1158555.3.651_23.peg

107. Menaquinone Secretion/ Uptake (Menaquinone 8)
   Menaquinone 8 [cytosol] <=> Menaquinone 8 [extracellular space]

108. mannitol transport via PEP:Pyr PTS
   D-Mannitol [extracellular space] + Phosphoenolpyruvate [cytosol] => D-Mannitol 1-phosphate [cytosol] + Pyruvate [cytosol]
   Genes: (UA7_RS11510 or UA7_RS01610 or UA7_RS11530) and (UA7_RS11515 or UA7_RS11540) and UA7_RS03475 and (UA7_RS11540 or UA7_RS11515) and unknown gene

109. manganese transport via ABC system, EC 3.6.3.35
   ATP [cytosol] + H2O [cytosol] + Mn2+ [extracellular space] => ADP [cytosol] + H+ [cytosol] + Mn2+ [cytosol] + phosphate [cytosol]
   Genes: (UA7_RS13780 or UA7_RS02570) and (UA7_RS13775 or UA7_RS02575) and (UA7_RS02565 or UA7_RS13785) and unknown gene

110. manganese transport in via proton symport
   H+ [extracellular space] + Mn2+ [extracellular space] => H+ [cytosol] + Mn2+ [cytosol]
   Genes: UA7_RS09660

111. Menaquinone 7 secretion
   Menaquinone 7 [cytosol] => Menaquinone 7 [extracellular space]

112. Nicotinic acid transport in via ABC transporter
   ATP [cytosol] + H2O [cytosol] + Nicotinate [extracellular space] => ADP [cytosol] + H+ [cytosol] + Nicotinate [cytosol] + phosphate [cytosol]
   Genes: 1158555.3.2425.peg

113. Sodium Proton Antiporter (H:Na Is 1:1)
   H+ [extracellular space] + Sodium [cytosol] <=> H+ [cytosol] + Sodium [extracellular space]
   Genes: (UA7_RS05645 or UA7_RS07260) or (unknown gene and (UA7_RS07260 or UA7_RS05645))

114. Transport of Ammonium ion, EC 3.2.1.18
   Ammonium [extracellular space] <=> Ammonium [cytosol]

115. O2 transport in via diffusion
   O2 [extracellular space] => O2 [cytosol]

116. Lead (Pb+2) ABC transporter
   ATP [cytosol] + H2O [cytosol] + Lead [cytosol] => ADP [cytosol] + H+ [cytosol] + Lead [extracellular space] + phosphate [cytosol]
   Genes: UA7_RS09260 or UA7_RS09230 or UA7_RS03620 or UA7_RS04520 or UA7_RS09225 or UA7_RS06280

117. phosphate transport via ABC system, EC 3.6.3.27
   ATP [cytosol] + H2O [cytosol] + phosphate [extracellular space] => ADP [cytosol] + H+ [cytosol] + 2 phosphate [cytosol]
   Genes: (UA7_RS09755 or UA7_RS09750) and UA7_RS09760 and UA7_RS09765 and (UA7_RS09110 or UA7_RS09770)

118. Pantothenate transport via ECF transporter
   ATP [cytosol] + H2O [cytosol] + (R)-Pantothenate [extracellular space] => ADP [cytosol] + H+ [cytosol] + phosphate [cytosol] + (R)-Pantothenate [cytosol]
   Genes: 1158555.3.1552.peg or 1158555.3.2761.peg

119. L-proline transport via ABC system
   ATP [cytosol] + H2O [cytosol] + L-proline [extracellular space] => ADP [cytosol] + H+ [cytosol] + phosphate [cytosol] + L-proline [cytosol]
   Genes: UA7_RS05850 or UA7_RS05845

120. Putrescine-ABC transport, EC 3.6.3.31
   ATP [cytosol] + H2O [cytosol] + Putrescine [extracellular space] => ADP [cytosol] + H+ [cytosol] + phosphate [cytosol] + Putrescine [cytosol]
   Genes: UA7_RS12830 and unknown gene and UA7_RS12825 and UA7_RS12820 and unknown genes and UA7_RS12835

121. Ubiquinone-8 uptake via ABC transporter
   ATP [cytosol] + H2O [cytosol] + Ubiquinone-8 [extracellular space] => ADP [cytosol] + H+ [cytosol] + phosphate [cytosol] + Ubiquinone-8 [cytosol]

122. riboflavin transport in via proton symport reversible
   H+ [extracellular space] + Riboflavin [extracellular space] <=> H+ [cytosol] + Riboflavin [cytosol]
   Genes: UA7_RS05545

123. Riboflavin Transport (ATP Dependent)
   ATP [cytosol] + H2O [cytosol] + Riboflavin [extracellular space] => ADP [cytosol] + H+ [cytosol] + phosphate [cytosol] + Riboflavin [cytosol]
   Genes: 1158555.3.1306.peg

124. salicin transport via PEP:Pyr PTS
   Phosphoenolpyruvate [cytosol] + Salicin [extracellular space] => Pyruvate [cytosol] + Salicin 6-phosphate [cytosol]
   Genes: (UA7_RS04605 or UA7_RS13180 or UA7_RS01700) and unknown gene and UA7_RS03475 and (UA7_RS01700 or UA7_RS13180 or UA7_RS04605) and (UA7_RS13180 or UA7_RS01700 or UA7_RS04605)

125. D sorbitol transport via PEPPyr PTS
   Phosphoenolpyruvate [cytosol] + D-glucitol [extracellular space] => Pyruvate [cytosol] + D-Sorbitol 6-phosphate [cytosol]
   Genes: (UA7_RS07605 or UA7_RS11590) and unknown gene and UA7_RS07620 and UA7_RS03475 and UA7_RS07615

126. L-serine reversible transport via proton symport
   H+ [extracellular space] + L-serine [extracellular space] <=> H+ [cytosol] + L-serine [cytosol]
   Genes: UA7_RS00825 or UA7_RS01540

127. Siroheme transport via ABC system
   ATP [cytosol] + H2O [cytosol] + Siroheme [extracellular space] => ADP [cytosol] + H+ [cytosol] + phosphate [cytosol] + Siroheme [cytosol]

128. sulfate transport in via proton symport
   H+ [extracellular space] + sulfate [extracellular space] <=> H+ [cytosol] + sulfate [cytosol]
   Genes: UA7_RS12510

129. spermidine transport via ABC system, EC 3.6.3.31
   ATP [cytosol] + H2O [cytosol] + Spermidine [extracellular space] => ADP [cytosol] + H+ [cytosol] + phosphate [cytosol] + Spermidine [cytosol]
   Genes: UA7_RS12830 and unknown gene and UA7_RS12825 and UA7_RS12820 and unknown genes and UA7_RS12835

130. succinate transport via proton symport
   H+ [extracellular space] + Succinate [extracellular space] <=> H+ [cytosol] + Succinate [cytosol]

131. sucrose transport via PEP:Pyr PTS, EC 2.7.1.69
   Phosphoenolpyruvate [cytosol] + Sucrose [extracellular space] => Pyruvate [cytosol] + Sucrose 6-phosphate [cytosol]
   Genes: unknown gene and (UA7_RS13020 or UA7_RS04205 or UA7_RS08880) and UA7_RS03475 and (UA7_RS13020 or UA7_RS04205 or UA7_RS08880)

132. thiamine transport via ABC system
   ATP [cytosol] + H2O [cytosol] + Thiamin [extracellular space] => ADP [cytosol] + H+ [cytosol] + phosphate [cytosol] + Thiamin [cytosol]
   Genes: 1158555.3.1372_24.peg or 1158555.3.1373_23.peg or 1158555.3.1374_25.peg

133. L-threonine reversible transport via proton symport
   H+ [extracellular space] + L-threonine [extracellular space] <=> H+ [cytosol] + L-threonine [cytosol]

134. trehalose transport via PEP:Pyr PTS, EC 2.7.1.69
   Phosphoenolpyruvate [cytosol] + Trehalose [extracellular space] => Pyruvate [cytosol] + alpha,alpha-Trehalose 6-phosphate [cytosol]
   Genes: UA7_RS00775 and unknown gene and UA7_RS00775 and UA7_RS03475

135. L-tryptophan reversible transport via proton symport
   H+ [extracellular space] + L-tryptophan [extracellular space] <=> H+ [cytosol] + L-tryptophan [cytosol]

136. Tyramine transport in via proton symport reversible
   H+ [extracellular space] + Tyramine [extracellular space] <=> H+ [cytosol] + Tyramine [cytosol]

137. L-tyrosine reversible transport via proton symport
   H+ [extracellular space] + L-tyrosine [extracellular space] <=> H+ [cytosol] + L-tyrosine [cytosol]
   Genes: 1158555.3.313.peg or 1158555.3.380.peg

138. uracil transport in via proton symport
   H+ [extracellular space] + uracil [extracellular space] => H+ [cytosol] + uracil [cytosol]
   Genes: UA7_RS06775

139. L-valine reversible transport via proton symport
   H+ [extracellular space] + L-valine [extracellular space] <=> H+ [cytosol] + L-valine [cytosol]
   Genes: UA7_RS00815 or UA7_RS09580

140. L-Valine Transport in via Sodium Symport
   Sodium [extracellular space] + L-valine [extracellular space] => Sodium [cytosol] + L-valine [cytosol]
   Genes: 1158555.3.166_27.peg

141. xanthine transport in via proton symport
   H+ [extracellular space] + Xanthine [extracellular space] => H+ [cytosol] + Xanthine [cytosol]
   Genes: 1158555.3.1406.peg

142. D-Xylose Reversible Transport
   aldehydo-D-xylose [extracellular space] <=> aldehydo-D-xylose [cytosol]
   Genes: UA7_RS11635

143. Major Facilitator(MFS) TCDB:2.A.1.14.6
   Chloride [extracellular space] <=> Chloride [cytosol]
   Genes: UA7_RS09335

144. 7-Aminoclonazepam transport, reversible, hypothetical reaction
   7-Aminoclonazepam [extracellular space] <=> 7-Aminoclonazepam [cytosol]

145. 7-Amino Nitrozepam transport, reversible, hypothetical reaction
   7-Amino Nitrozepam [extracellular space] <=> 7-Amino Nitrozepam [cytosol]

146. Chloramphenicol transport, reversible, hypothetical reaction
   Chloramphenicol [extracellular space] <=> Chloramphenicol [cytosol]

147. Clonazepam transport, reversible, hypothetical reaction
   Clonazepam [extracellular space] <=> Clonazepam [cytosol]

148. Transport of 1,4-Dihydroxy-2-naphthoate, hypothetical reaction
   1,4-Dihydroxy-2-naphthoate [extracellular space] <=> 1,4-Dihydroxy-2-naphthoate [cytosol]

149. Nitrosochloramphenicol transport, reversible, hypothetical reaction
   Nitrosochloramphenicol [extracellular space] <=> Nitrosochloramphenicol [cytosol]

150. Nitrazepam transport, reversible, hypothetical reaction
   Nitrazepam, Benzalin, Neozepam [extracellular space] <=> Nitrazepam, Benzalin, Neozepam [cytosol]

151. Copper transport via ABC system, EC 3.6.3.4
   ATP [cytosol] + Cu2+ [extracellular space] + H2O [cytosol] => ADP [cytosol] + Cu2+ [cytosol] + H+ [cytosol] + phosphate [cytosol]
   Genes: UA7_RS09260 or UA7_RS09230 or UA7_RS04535 or UA7_RS03620 or UA7_RS09225 or UA7_RS06280 or UA7_RS04520

152. Copper export via ATPase, EC 3.6.3, 3.6.3.4
   ATP [cytosol] + Cu2+ [cytosol] + H2O [cytosol] => ADP [cytosol] + Cu2+ [extracellular space] + H+ [cytosol] + phosphate [cytosol]
   Genes: UA7_RS09230 or UA7_RS09260 or UA7_RS03620 or UA7_RS06280 or UA7_RS09225 or UA7_RS04520 or UA7_RS04535

153. Folate Transport by ABCa11
   ATP [cytosol] + Folate [cytosol] + H2O [cytosol] => ADP [cytosol] + Folate [extracellular space] + H+ [cytosol] + phosphate [cytosol]
   Genes: 1158555.3.104_27.peg or 1158555.3.105_27.peg or 1158555.3.106_26.peg or 1158555.3.1338_25.peg or 1158555.3.2422_25.peg

154. Folate Transport via Proton Symport
   Folate [extracellular space] + H+ [extracellular space] <=> Folate [cytosol] + H+ [cytosol]

155. magnesium transport via ABC system, EC 3.6.3.2
   ATP [cytosol] + H2O [cytosol] + magnesium [extracellular space] => ADP [cytosol] + H+ [cytosol] + magnesium [cytosol] + phosphate [cytosol]

156. magnesium transport in/out via permease (no H+)
   magnesium [cytosol] <=> magnesium [extracellular space]
   Genes: UA7_RS03810

157. D-ribose transport out via ABC system
   ATP [cytosol] + H2O [cytosol] + D-ribose [cytosol] => ADP [cytosol] + H+ [cytosol] + phosphate [cytosol] + D-ribose [extracellular space]
   Genes: unknown genes and UA7_RS02045

158. D-ribose transport via ABC system, EC 3.6.3.17
   ATP [cytosol] + H2O [cytosol] + D-ribose [extracellular space] => ADP [cytosol] + H+ [cytosol] + phosphate [cytosol] + D-ribose [cytosol]
   Genes: unknown genes and UA7_RS02045 and unknown gene

Genes: UA7_RS03475, UA7_RS02925, UA7_RS05130, UA7_RS04255, 1158555.3.1630_58.peg, UA7_RS00565, UA7_RS11305, UA7_RS11315, UA7_RS00575, UA7_RS11310, UA7_RS00560, UA7_RS11330, UA7_RS00580, 1158555.3.168.peg, 1158555.3.314.peg, 1158555.3.2804.peg, UA7_RS13180, UA7_RS01700, UA7_RS04605, UA7_RS14425, UA7_RS14430, UA7_RS14435, UA7_RS11255, UA7_RS06125, UA7_RS06130, UA7_RS06135, UA7_RS11635, UA7_RS11810, UA7_RS11815, 1158555.3.147_16.peg, UA7_RS09230, UA7_RS09260, UA7_RS03620, UA7_RS09225, UA7_RS04520, UA7_RS06280, UA7_RS03370, UA7_RS14390, UA7_RS03935, UA7_RS01470, UA7_RS05145, UA7_RS03940, UA7_RS04300, UA7_RS14400, UA7_RS01475, UA7_RS11740, UA7_RS01455, UA7_RS05370, UA7_RS03930, UA7_RS14380, UA7_RS09820, UA7_RS01465, UA7_RS01050, UA7_RS01035, UA7_RS01045, UA7_RS01040, UA7_RS02345, UA7_RS11480, UA7_RS03810, UA7_RS04535, UA7_RS00825, UA7_RS01540, 1158555.3.313.peg, 1158555.3.380.peg, 1158555.3.381.peg, UA7_RS02045, UA7_RS11830, UA7_RS00625, UA7_RS00615, UA7_RS00630, 1158555.3.104_27.peg, 1158555.3.105_27.peg, 1158555.3.106_26.peg, 1158555.3.1338_25.peg, 1158555.3.2422_25.peg, UA7_RS00735, UA7_RS08005, UA7_RS12700, UA7_RS12705, UA7_RS05330, UA7_RS04135, UA7_RS05325, UA7_RS04125, UA7_RS05335, UA7_RS04130, UA7_RS01890, UA7_RS08185, UA7_RS06450, UA7_RS07335, UA7_RS05850, UA7_RS05845, UA7_RS00690, UA7_RS01745, 1158555.3.168_7.peg, 1158555.3.2804_7.peg, 1158555.3.314_7.peg, 1158555.3.2960_16.peg, 1158555.3.1618.peg, UA7_RS01680, UA7_RS04970, UA7_RS00815, UA7_RS09580, 1158555.3.166_27.peg, UA7_RS10090, UA7_RS11490, UA7_RS03335, UA7_RS00245, UA7_RS00240, UA7_RS13645, 1158555.3.169_25.peg, 1158555.3.170_23_24.peg, UA7_RS16135, UA7_RS07175, UA7_RS16130, UA7_RS07170, UA7_RS11660, UA7_RS07180, UA7_RS03740, UA7_RS11205, UA7_RS08855, UA7_RS04725, UA7_RS12795, UA7_RS03735, UA7_RS11210, UA7_RS04730, UA7_RS12800, UA7_RS03730, UA7_RS11215, UA7_RS12805, UA7_RS03725, UA7_RS08850, UA7_RS04735, UA7_RS04740, UA7_RS11220, UA7_RS13435, UA7_RS13085, UA7_RS13080, UA7_RS13430, 1158555.3.2810_25.peg, 1158555.3.2811_24.peg, 1158555.3.2812_23.peg, 1158555.3.2883_25.peg, 1158555.3.2884_24.peg, 1158555.3.2885_23.peg, 1158555.3.651_23.peg, UA7_RS11510, UA7_RS01610, UA7_RS11530, UA7_RS11515, UA7_RS11540, UA7_RS13780, UA7_RS02570, UA7_RS13775, UA7_RS02575, UA7_RS02565, UA7_RS13785, UA7_RS09660, 1158555.3.2425.peg, UA7_RS05645, UA7_RS07260, UA7_RS09755, UA7_RS09750, UA7_RS09760, UA7_RS09765, UA7_RS09110, UA7_RS09770, 1158555.3.1552.peg, 1158555.3.2761.peg, UA7_RS12830, UA7_RS12825, UA7_RS12820, UA7_RS12835, UA7_RS05545, 1158555.3.1306.peg, UA7_RS07605, UA7_RS11590, UA7_RS07620, UA7_RS07615, UA7_RS12510, UA7_RS13020, UA7_RS04205, UA7_RS08880, 1158555.3.1372_24.peg, 1158555.3.1373_23.peg, 1158555.3.1374_25.peg, UA7_RS00775, UA7_RS06775, 1158555.3.1406.peg, UA7_RS10785, UA7_RS10790, UA7_RS10780, 1158555.3.1133.peg, 1158555.3.1308.peg, 1158555.3.2794.peg, 1158555.3.2901.peg, UA7_RS09335